Pathway: Biosynthesis of cofactors - Rhodococcus sp. PAMC28705
KEGG pathway rhpm01240
Organism: Rhodococcus sp. PAMC28705 (Prokaryotes > Bacteria > Actinomycetota > Rhodococcus)
The steps and any description are KEGG's general ones. This genome's genes are matched to them by orthology.
Only part of this genome's gene assignments is listed here.
Class: Pathway map

Lipoic acid biosynthesis, plants and bacteria, octanoyl-ACP => dihydrolipoyl-E2/H (module M00881, complete in this genome):
1) Octanoyl-[acp] => [Lipoyl-carrier protein E2]-N6-octanoyl-L-lysine. Reaction R12427.
2) [Lipoyl-carrier protein E2]-N6-octanoyl-L-lysine => Enzyme N6-(dihydrolipoyl)lysine. [Lipoyl-carrier protein E2]-N6-octanoyl-L-lysine + [Fe-S] cluster scaffold protein carrying a [4Fe-4S]2+ cluster + 2 S-Adenosyl-L-methionine + 2 Reduced [2Fe-2S] ferredoxin + 8 H+ <=> Enzyme N6-(dihydrolipoyl)lysine + [Fe-S] cluster scaffold protein + 2 Hydrogen sulfide + 4 Fe2+ + 2 L-Methionine + 2 5'-Deoxyadenosine + 2 Oxidized [2Fe-2S] ferredoxin (R12423, EC 2.8.1.8). Catalysed by lipoyl synthase: lipA (E5769_16125).
3) From the substrate of step 1: Octanoyl-[acp] => [Glycine cleavage system H]-N6-octanoyl-L-lysine. Reaction R12428.
4) [Glycine cleavage system H]-N6-octanoyl-L-lysine => Dihydrolipoylprotein. [Glycine cleavage system H]-N6-octanoyl-L-lysine + [Fe-S] cluster scaffold protein carrying a [4Fe-4S]2+ cluster + 2 S-Adenosyl-L-methionine + 2 Reduced [2Fe-2S] ferredoxin + 8 H+ <=> Dihydrolipoylprotein + [Fe-S] cluster scaffold protein + 2 Hydrogen sulfide + 4 Fe2+ + 2 L-Methionine + 2 5'-Deoxyadenosine + 2 Oxidized [2Fe-2S] ferredoxin (R12424, EC 2.8.1.8). Catalysed by lipoyl synthase: lipA.

Further reactions:
  5-Aminolevulinate => Porphobilinogen. 2 5-Aminolevulinate <=> Porphobilinogen + 2 H2O (R00036, EC 4.2.1.24). Catalysed by porphobilinogen synthase: hemB (E5769_00150).
  Cob(II)yrinate a,c diamide => Adenosyl cobyrinate a,c diamide. 2 ATP + 2 Cob(II)yrinate a,c diamide + [Reduced NADPH---hemoprotein reductase] <=> 2 Triphosphate + 2 Adenosyl cobyrinate a,c diamide + [Oxidized NADPH---hemoprotein reductase] (R12184, EC 2.5.1.17). Catalysed by cob(I)alamin adenosyltransferase: cobO (E5769_12035).
  7,8-Dihydroneopterin => 6-(Hydroxymethyl)-7,8-dihydropterin. 7,8-Dihydroneopterin <=> Glycolaldehyde + 6-(Hydroxymethyl)-7,8-dihydropterin (R03504, EC 4.1.2.25). Catalysed by 7,8-dihydroneopterin aldolase/epimerase/oxygenase: folB (E5769_01635).
  3-Methyl-2-oxobutanoic acid => 2-Dehydropantoate. 5,10-Methylenetetrahydrofolate + 3-Methyl-2-oxobutanoic acid + H2O <=> Tetrahydrofolate + 2-Dehydropantoate (R01226, EC 2.1.2.11). Catalysed by 3-methyl-2-oxobutanoate hydroxymethyltransferase: panB (E5769_16180).
  Pantetheine 4'-phosphate => Dephospho-CoA. ATP + Pantetheine 4'-phosphate <=> Diphosphate + Dephospho-CoA (R03035, EC 2.7.7.3). Catalysed by pantetheine-phosphate adenylyltransferase: coaD (E5769_11720).
  L-Glutamine => Carbamoyl phosphate. 2 ATP + L-Glutamine + HCO3- + H2O <=> 2 ADP + Orthophosphate + L-Glutamate + Carbamoyl phosphate (R00575, EC 6.3.5.5). Catalysed by carbamoyl-phosphate synthase large subunit: carB (E5769_13290).
  Dethiobiotin => Biotin. Dethiobiotin + Sulfur donor + 2 S-Adenosyl-L-methionine + 2 e- + 2 H+ <=> Biotin + 2 L-Methionine + 2 5'-Deoxyadenosine (R01078, EC 2.8.1.6). Catalysed by biotin synthase: bioB (E5769_15630).
  Iminoaspartate => Quinolinate. Quinolinate + 2 H2O + Orthophosphate <=> Iminoaspartate + Glycerone phosphate (R04292, EC 2.5.1.72). Catalysed by quinolinate synthase: nadA (E5769_15610).
  D-Ribose 5-phosphate + D-Glyceraldehyde 3-phosphate + L-Glutamine => Pyridoxal phosphate. D-Ribose 5-phosphate + D-Glyceraldehyde 3-phosphate + L-Glutamine <=> Pyridoxal phosphate + L-Glutamate + 3 H2O + Orthophosphate (R10089, EC 4.3.3.6). Catalysed by pyridoxal 5'-phosphate synthase pdxS subunit: pdxS (E5769_13070).
  GTP => 7,8-Dihydroneopterin 3'-triphosphate. GTP + H2O <=> 7,8-Dihydroneopterin 3'-triphosphate + Formate (R00424, EC 3.5.4.16). Catalysed by GTP cyclohydrolase IA: folE (E5769_01645).
  Enzyme N6-(dihydrolipoyl)lysine <=> Enzyme N6-(lipoyl)lysine. Enzyme N6-(dihydrolipoyl)lysine + NAD+ <=> Enzyme N6-(lipoyl)lysine + NADH + H+ (R07618, EC 1.8.1.4). Catalysed by dihydrolipoyl dehydrogenase: lpdA (E5769_00560).
  Cob(I)alamin => Cobamide coenzyme. ATP + Cob(I)alamin <=> Triphosphate + Cobamide coenzyme (R01492, EC 2.5.1.17). Catalysed by cob(I)alamin adenosyltransferase: cobO.

Modules complete in this genome:
  Lipoic acid biosynthesis, plants and bacteria, octanoyl-ACP => dihydrolipoyl-E2/H (M00881)
